# Butanoate metabolism - Paenarthrobacter sp. R1
KEGG pathway phrz00650
Organism: Paenarthrobacter sp. R1 (Prokaryotes > Bacteria > Actinomycetota > Paenarthrobacter)
The steps and any description are KEGG's general ones. This genome's genes are matched to them by orthology.
Only part of this genome's gene assignments is listed here.
Class: Metabolism > Carbohydrate metabolism

## GABA (gamma-Aminobutyrate) shunt (module M00027, partly present)
1) L-Glutamate => 4-Aminobutanoate. Reaction R00261.
2) 4-Aminobutanoate <=> Succinate semialdehyde. 4-Aminobutanoate + 2-Oxoglutarate <=> Succinate semialdehyde + L-Glutamate (R01648, EC 2.6.1.19). Catalysed by 4-aminobutyrate aminotransferase / (S)-3-amino-2-methylpropionate transaminase / 5-aminovalerate transaminase: gabT (QN084_05170).
3) Succinate semialdehyde => Succinate. Succinate semialdehyde + NAD+ + H2O <=> Succinate + NADH + H+ (R00713, EC 1.2.1.16). Catalysed by succinate-semialdehyde dehydrogenase / glutarate-semialdehyde dehydrogenase: QN084_09850, QN084_18015, QN084_20625, QN084_20850, QN084_21200. Alternatively: Succinate semialdehyde + NADP+ + H2O <=> Succinate + NADPH + H+ (R00714, EC 1.2.1.16, 1.2.1.79). Catalysed by succinate-semialdehyde dehydrogenase / glutarate-semialdehyde dehydrogenase: QN084_09850, QN084_18015, QN084_20625, QN084_20850, QN084_21200.

## Further reactions
Acetyl-CoA <=> Acetoacetyl-CoA. 2 Acetyl-CoA <=> CoA + Acetoacetyl-CoA (R00238, EC 2.3.1.9). Catalysed by acetyl-CoA C-acetyltransferase: QN084_04685, QN084_13925, QN084_17800, QN084_21975, QN084_22115.
Acetoacetate <=> (R)-3-Hydroxybutanoate. (R)-3-Hydroxybutanoate + NAD+ <=> Acetoacetate + NADH + H+ (R01361, EC 1.1.1.30). Catalysed by 3-hydroxybutyrate dehydrogenase: QN084_13630.
Acetoacetate <=> Acetoacetyl-CoA. Succinyl-CoA + Acetoacetate <=> Succinate + Acetoacetyl-CoA (R00410, EC 2.8.3.5). Catalysed by 3-oxoacid CoA-transferase subunit A: QN084_13935, QN084_18885; 3-oxoacid CoA-transferase subunit B: QN084_13930, QN084_18890.
Succinate <=> Fumarate. Quinone + Succinate <=> Hydroquinone + Fumarate (R02164, EC 1.3.5.1). Catalysed by succinate dehydrogenase flavoprotein subunit: sdhA (QN084_17635), QN084_20830; succinate dehydrogenase iron-sulfur subunit: QN084_17630; succinate dehydrogenase cytochrome b subunit: sdhC (QN084_17645).
Pyruvate => (S)-2-Acetolactate. (S)-2-Acetolactate + CO2 <=> 2 Pyruvate (R00226, EC 2.2.1.6). Catalysed by acetolactate synthase I/II/III large subunit: QN084_02465, QN084_14910, QN084_16905, QN084_21375; acetolactate synthase I/III small subunit: ilvN (QN084_02460).
Crotonoyl-CoA <=> (S)-3-Hydroxybutanoyl-CoA. (S)-3-Hydroxybutanoyl-CoA <=> Crotonoyl-CoA + H2O (R03026, EC 4.2.1.150, 4.2.1.17). Catalysed by enoyl-CoA hydratase: QN084_14070; short-chain-enoyl-CoA hydratase: QN084_05670.
(S)-3-Hydroxybutanoyl-CoA <=> Acetoacetyl-CoA. (S)-3-Hydroxybutanoyl-CoA + NADP+ <=> Acetoacetyl-CoA + NADPH + H+ (R01976, EC 1.1.1.157). Catalysed by 3-hydroxybutyryl-CoA dehydrogenase: QN084_05665, QN084_17080.
Maleic acid <=> Fumarate (R01087, EC 5.2.1.1). Catalysed by maleate isomerase: QN084_09565, QN084_10045.
